One subsystem of Model Exported from COBRA Toolbox (hongzhonglu/yeast_GEM_multi_omics_analysis), a genome-scale metabolic model of Saccharomyces cerevisiae S288C: 8 reactions.

1. 1-phosphatidyl-1D-myo-inositol 3,5-bisphosphate (1-16:0, 2-16:1) transport, vacuolar membrane-cell envelope
   1-phosphatidyl-1D-myo-inositol 3,5-bisphosphate (1-16:0, 2-16:1) (s_3416) <=> 1-phosphatidyl-1D-myo-inositol 3,5-bisphosphate (1-16:0, 2-16:1) (s_3592)  (cytoplasm)

2. 1-phosphatidyl-1D-myo-inositol 3,5-bisphosphate (1-16:1, 2-16:1) transport, vacuolar membrane-cell envelope
   1-phosphatidyl-1D-myo-inositol 3,5-bisphosphate (1-16:1, 2-16:1) (s_3417) <=> 1-phosphatidyl-1D-myo-inositol 3,5-bisphosphate (1-16:1, 2-16:1) (s_3593)  (cytoplasm)

3. 1-phosphatidyl-1D-myo-inositol 3,5-bisphosphate (1-18:0, 2-16:1) transport, vacuolar membrane-cell envelope
   1-phosphatidyl-1D-myo-inositol 3,5-bisphosphate (1-18:0, 2-16:1) (s_3418) <=> 1-phosphatidyl-1D-myo-inositol 3,5-bisphosphate (1-18:0, 2-16:1) (s_3594)  (cytoplasm)

4. 1-phosphatidyl-1D-myo-inositol 3,5-bisphosphate (1-18:1, 2-16:1) transport, vacuolar membrane-cell envelope
   1-phosphatidyl-1D-myo-inositol 3,5-bisphosphate (1-18:1, 2-16:1) (s_3419) <=> 1-phosphatidyl-1D-myo-inositol 3,5-bisphosphate (1-18:1, 2-16:1) (s_3595)  (cytoplasm)

5. 1-phosphatidyl-1D-myo-inositol 3,5-bisphosphate (1-16:0, 2-18:1) transport, vacuolar membrane-cell envelope
   1-phosphatidyl-1D-myo-inositol 3,5-bisphosphate (1-16:0, 2-18:1) (s_3420) <=> 1-phosphatidyl-1D-myo-inositol 3,5-bisphosphate (1-16:0, 2-18:1) (s_3596)  (cytoplasm)

6. 1-phosphatidyl-1D-myo-inositol 3,5-bisphosphate (1-16:1, 2-18:1) transport, vacuolar membrane-cell envelope
   1-phosphatidyl-1D-myo-inositol 3,5-bisphosphate (1-16:1, 2-18:1) (s_3421) <=> 1-phosphatidyl-1D-myo-inositol 3,5-bisphosphate (1-16:1, 2-18:1) (s_3597)  (cytoplasm)

7. 1-phosphatidyl-1D-myo-inositol 3,5-bisphosphate (1-18:0, 2-18:1) transport, vacuolar membrane-cell envelope
   1-phosphatidyl-1D-myo-inositol 3,5-bisphosphate (1-18:0, 2-18:1) (s_3422) <=> 1-phosphatidyl-1D-myo-inositol 3,5-bisphosphate (1-18:0, 2-18:1) (s_3598)  (cytoplasm)

8. 1-phosphatidyl-1D-myo-inositol 3,5-bisphosphate (1-18:1, 2-18:1) transport, vacuolar membrane-cell envelope
   1-phosphatidyl-1D-myo-inositol 3,5-bisphosphate (1-18:1, 2-18:1) (s_3423) <=> 1-phosphatidyl-1D-myo-inositol 3,5-bisphosphate (1-18:1, 2-18:1) (s_3599)  (cytoplasm)

Subsystem: Transport [vm, ce]